1777880.0 (lanl/friendlyNets): Reactions with no subsystem
Organism: Streptococcus sp. DD12
162 reactions and 159 genes.

- 24 UDP-glucose + Palmitoyllipoteichoic acid (n=24), linked, unsubstituted ⇌ 24 UDP + Palmitoyllipoteichoic acid (n=24), linked, glucose substituted in the cytosol. palmitoyl-lipoteichoic acid synthesis (n=24), linked, glucose substituted (EC 2.4.1.52), encoded by WP_066915102.1.
- NAD + (S,S)-2,3-Butanediol ⇌ NADH + (S)-Acetoin + H+ in the cytosol. (S,S)-Butane-2,3-diol:NAD+ oxidoreductase, encoded by WP_066915070.1.
- → DNA replication in the cytosol. DNA replication, encoded by (WP_066914223.1 and WP_066916123.1 and WP_066915869.1 and WP_066914407.1 and WP_066916892.1 and WP_066915310.1 and WP_066913735.1 and WP_066915017.1 and WP_066915717.1 and WP_066916146.1 and WP_066914888.1 and WP_066915312.1 and (WP_066916125.1 or WP_066915098.1) and WP_066913903.1 and WP_066915126.1) or WP_066914244.1 or WP_066916263.1 or WP_066916515.1.
- 0.00719528 Siroheme + 0.00719528 Calomide + 0.00309563 glycerol teichoic acid (n=45), linked, unsubstituted + 0.0251172 Phosphatidylglycerol dioctadecanoyl + 0.00719528 Sulfate + 0.0251172 phosphatidylethanolamine dioctadecanoyl + 0.0251172 Stearoylcardiolipin (B. subtilis) + 0.00309563 glycerol teichoic acid (n=45), linked, D-ala substituted + 0.00309563 tcam + 0.00719528 Ca2+ + 0.00719528 Menaquinone 8 + 0.00309563 Stearoyllipoteichoic acid (n=24), linked, D-alanine substituted + 0.00309563 glycerol teichoic acid (n=45), linked, glucose substituted + 0.00719528 Ubiquinone-8 + 0.00719528 2-Demethylmenaquinone 8 + 0.0116907 dGTP + 0.00719528 S-Adenosyl-L-methionine + 0.409331 Glycine + 0.176189 L-Phenylalanine + RNA transcription + Protein biosynthesis + 0.161028 L-Proline + 0.00719528 Mn2+ + 0.00719528 Tetrahydrofolate + 0.00719528 FAD + 0.0544956 L-Tryptophan + 0.0151845 TTP + 0.0424026 GTP + 0.11104 L-Tyrosine + 0.186842 L-Threonine + 0.00309563 Stearoyllipoteichoic acid (n=24), linked, unsubstituted + 0.267561 L-Alanine + 0.0261242 CTP + 0.00309563 Stearoyllipoteichoic acid (n=24), linked, glucose substituted + 0.261005 L-Glutamine + 41.2914 ATP + 0.00719528 NADP + 0.056954 L-Cysteine + 0.00719528 Fe2+ + 0.00719528 BIOT + 0.193398 L-Arginine + 0.00719528 Heme + 0.00719528 Putrescine + 0.34746 L-Leucine + 0.00719528 UDP-N-acetylglucosamine + 0.00719528 CoA + 0.00719528 ACP + 0.00719528 Spermidine + 0.00309563 Stearoyllipoteichoic acid (n=24), linked, N-acetyl-D-glucosamine + 0.148326 L-Aspartate + 0.00719528 TPP + 0.00719528 Mg + 0.00309563 Bactoprenyl diphosphate + 0.00719528 NAD + DNA replication + 0.261005 L-Glutamate + 0.00309563 Peptidoglycan polymer (n subunits) + 0.0151845 dATP + 0.00719528 FMN + 0.00719528 K+ + 0.216753 L-Serine + 0.00719528 GSH + 0.00719528 Zn2+ + 0.307716 L-Valine + 0.148326 L-Asparagine + 41.257 H+ + 0.0819482 L-Histidine + 0.113498 L-Methionine + 0.00719528 Cl- + 0.0116907 dCTP + 0.00719528 Riboflavin + 0.270429 L-Isoleucine + 0.0282247 UTP + 0.00719528 5-Methyltetrahydrofolate + 0.00719528 fe3 + 0.323695 L-Lysine + 0.00719528 10-Formyltetrahydrofolate + 0.00719528 Co2+ + 0.00719528 Cu2+ + 0.00719528 Pyridoxal phosphate → 0.00719528 Cobinamide + 0.00719528 Dimethylbenzimidazole + Biomass + 41.2498 Phosphate + 0.00719528 apo-ACP + 41.257 ADP + 0.0123825 Peptidoglycan polymer (n-1 subunits) + 45.354 H2O + 0.184897 PPi in the cytosol. biomass, no gene assigned.
- Peptidoglycan polymer (n-1 subunits) + Undecaprenyl-diphospho-N-acetylmuramoyl--N-acetylglucosamine-L-ala-D-glu-meso-2-6-diaminopimeloyl-D-ala-D-ala ⇌ Bactoprenyl diphosphate + Peptidoglycan polymer (n subunits) in the cytosol. Peptidoglycan subunit synthesis, encoded by WP_066916748.1 or WP_066916836.1 or WP_066916389.1.
- Prenol-45n teichoic acid-glucose substituted + Peptidoglycan polymer (n-1 subunits) → H+ + Undecaprenylphosphate + glycerol teichoic acid (n=45), linked, glucose substituted in the cytosol. Teichoic acid (glucose substituted) export (EC 3.6.3.40), no gene assigned.
- Prenol-45n teichoic acid + Peptidoglycan polymer (n-1 subunits) → H+ + Undecaprenylphosphate + glycerol teichoic acid (n=45), linked, unsubstituted in the cytosol. Teichoic acid (unsubstituted) export (EC 3.6.3.40), no gene assigned.
- Prenol-45n teichoic acid-alanine substituted + Peptidoglycan polymer (n-1 subunits) → H+ + Undecaprenylphosphate + glycerol teichoic acid (n=45), linked, D-ala substituted in the cytosol. Teichoic acid (D-alanine substituted) export (EC 3.6.3.40), no gene assigned.
- gly-asp-L + H2O ⇌ L-Aspartate + Glycine in the cytosol. aminopeptidase (EC 3.4.13.18), encoded by WP_066915541.1 or WP_066914848.1.
- Gly-Phe + H2O ⇌ L-Phenylalanine + Glycine in the cytosol. Gly-Phe aminopeptidase (EC 3.4.11.2), encoded by WP_066915541.1 or WP_066914848.1.
- L-alanylglycine + H2O ⇌ L-Alanine + Glycine in the cytosol. aminopeptidase (EC 3.4.13.18), encoded by WP_066915541.1 or WP_066914848.1.
- Gly-Tyr + H2O ⇌ L-Tyrosine + Glycine in the cytosol. Gly-Try aminopeptidase (EC 3.4.11.2), encoded by WP_066915541.1 or WP_066914848.1.
- Gly-Gln + H2O ⇌ Glycine + L-Glutamine in the cytosol. aminopeptidase (EC 3.4.13.18), encoded by WP_066915541.1 or WP_066914848.1.
- Gly-Cys + H2O ⇌ Glycine + L-Cysteine in the cytosol. Gly-Cys aminopeptidase (EC 3.4.11.2), encoded by WP_066915541.1 or WP_066914848.1.
- gly-glu-L + H2O ⇌ L-Glutamate + Glycine in the cytosol. methionyl aminopeptidase, encoded by WP_066915541.1 or WP_066914848.1.
- 10-Formyltetrahydrofolate + ATP + L-Glutamate → 10-Formyl-THF-L-glutamate + ADP + Phosphate + H+ in the cytosol. 10-Formyltetrahydrofolate:L-glutamate ligase (ADP-forming) (EC 6.3.2.12, 6.3.2.17), encoded by WP_066916184.1 and WP_066916184.1.
- ala-L-glu-L + H2O ⇌ L-Glutamate + L-Alanine in the cytosol. methionyl aminopeptidase, encoded by WP_066915541.1 or WP_066914848.1.
- ala-L-Thr-L + H2O ⇌ L-Threonine + L-Alanine in the cytosol. methionyl aminopeptidase, encoded by WP_066915541.1 or WP_066914848.1.
- Ala-Gln + H2O ⇌ L-Alanine + L-Glutamine in the cytosol. aminopeptidase (EC 3.4.13.18), encoded by WP_066915541.1 or WP_066914848.1.
- ala-L-asp-L + H2O ⇌ L-Alanine + L-Aspartate in the cytosol. aminopeptidase (EC 3.4.13.18), encoded by WP_066915541.1 or WP_066914848.1.
- Ala-His + H2O ⇌ L-Alanine + L-Histidine in the cytosol. aminopeptidase (EC 3.4.13.18), encoded by WP_066915541.1 or WP_066914848.1.
- met-L-ala-L + H2O + H+ ⇌ L-Alanine + L-Methionine in the cytosol. methionyl aminopeptidase, encoded by WP_066915541.1 or WP_066914848.1.
- H2O + L-Methionine + trdox ⇌ L-Methionine (R)-S-oxide + trdrd in the cytosol. L-methionine:thioredoxin-disulfide S-oxidoreductase [L-methionine (R)-S-oxide-forming] (EC 1.8.4.14), encoded by WP_156471437.1.
- H2S2O3 + O-Acetyl-L-serine + trdrd → Acetate + Sulfite + H+ + L-Cysteine + trdox in the cytosol. O3-acetyl-L-serine:thiosulfate 2-amino-2-carboxyethyltransferase (reducing, L-cysteine-forming) (EC 2.5.1.47, 2.5.1.49), encoded by WP_066915853.1.
- Cystathionine + Succinate + H+ ⇌ L-Cysteine + O-Succinyl-L-homoserine in the cytosol. O-Succinyl-L-homoserine succinate-lyase (adding cysteine) (EC 2.5.1.48), encoded by WP_066915792.1.
- Peptide-L-methionine + H2O + trdox ⇌ Peptide-L-methionine (R)-S-oxide + trdrd in the cytosol. peptide-methionine:thioredoxin-disulfide S-oxidoreductase (EC 1.8.4.12), encoded by WP_066915173.1.
- Gly-Met + H2O ⇌ Glycine + L-Methionine in the cytosol. aminopeptidase (EC 3.4.13.18), encoded by WP_066915541.1 or WP_066914848.1.
- Gly-Leu + H2O ⇌ Glycine + L-Leucine in the cytosol. Gly-Leu aminopeptidase (EC 3.4.11.2), encoded by WP_066915541.1 or WP_066914848.1.
- gly-asn-L + H2O ⇌ Glycine + L-Asparagine in the cytosol. methionyl aminopeptidase, encoded by WP_066915541.1 or WP_066914848.1.
- 12-methyl-3-hydroxy-tetra-decanoyl-ACP ⇌ 12-methyl-trans-tetra-dec-2-enoyl-ACP + H2O in the cytosol. 12-methyl-3-hydroxy-tetra-decanoyl-ACP hydro-lyase (EC 4.2.1.0), encoded by WP_066916469.1.
- S-Adenosyl-L-methionine + Tetrahydropteroyltri-L-glutamate → S-Adenosyl-homocysteine + 5-Methyltetrahydropteroyltri-L-glutamate + H+ in the cytosol. Methyltransferase (EC 2.1.1.-), encoded by WP_066914087.1 or WP_066915339.1.
- 1,2-Diacyl-sn-glycerol ditetradec-7-enoyl + ATP → 1,2-ditetradec-7-enoyl-sn-glycerol 3-phosphate + ADP in the cytosol. diacylglycerol kinase (n-C14:1) (EC 2.7.1.107), encoded by WP_066915954.1.
- CTP + 1,2-ditetradec-7-enoyl-sn-glycerol 3-phosphate → CDP-1,2-ditetradec-7-enoylglycerol + PPi + H+ in the cytosol. CDP-diacylglycerol synthetase (n-C14:1) (EC 2.7.7.41), encoded by WP_066914027.1.
- Glycerol-3-phosphate + CDP-1,2-ditetradec-7-enoylglycerol ⇌ Phosphatidylglycerophosphate ditetradec-7-enoyl + CMP in the cytosol. Phosphatidylglycerol synthase (n-C14:1) (EC 2.7.8.5), encoded by WP_066916105.1.
- 1,2-Dianteisoheptadecanoyl-sn-glycerol + ATP ⇌ 1,2-dianteisoheptadecanoyl-sn-glycerol 3-phosphate + ADP in the cytosol. anteisoheptadecanoyl-Diacylglycerol kinase (EC 2.7.1.107), encoded by WP_066915954.1.
- CTP + 1,2-dianteisoheptadecanoyl-sn-glycerol 3-phosphate → CDP-1,2-dianteisoheptadecanoylglycerol + PPi + H+ in the cytosol. anteisoheptadecanoyl-phosphatidate cytidylyltransferase (EC 2.7.7.41), encoded by WP_066914027.1.
- Glycerol-3-phosphate + CDP-1,2-dianteisoheptadecanoylglycerol ⇌ Dianteisoheptadecanoylphosphatidylglycerophosphate + CMP in the cytosol. anteisoheptadecanoyl-CDPdiacylglycerol:sn-glycerol-3-phosphate 3-phosphatidyltransferase (EC 2.7.8.5), encoded by WP_066916105.1.
- Octodecanoyl-ACP + CoA + H+ ⇌ strcoa + ACP in the cytosol. stearyl-ACP:[acyl-carrier-protein] transferase (EC 2.3.1.3), encoded by WP_066914067.1.
- hexadecenoate + ATP + ACP → Hexadecenoyl-ACP + PPi + AMP + 2 H+ in the cytosol. acyl-[acyl-carrier-protein] synthetase  (n-C16:1) (EC 6.2.1.20), encoded by WP_066916457.1.
- ATP + ddca + ACP → PPi + AMP + H+ + Dodecanoyl-ACP in the cytosol. laurate-[acyl-carrier-protein] ligase (EC 6.2.1.20), encoded by WP_066916457.1.
- Glycerol-3-phosphate + Dodecanoyl-ACP → 1-dodecanoyl-sn-glycerol 3-phosphate + ACP in the cytosol. glycerol-3-phosphate acyltransferase (C12:0) (EC 2.3.1.15), encoded by WP_066916457.1.
- tetradecenoate + ATP + ACP → PPi + AMP + 2 H+ + Tetradecenoyl-ACP in the cytosol. acyl-[acyl-carrier-protein] synthetase  (n-C14:1) (EC 6.2.1.20), encoded by WP_066916457.1.
- Tetradecenoyl-ACP + 2 H+ + Glycerol-3-phosphate → 1-tetradec-7-enoyl-sn-glycerol 3-phosphate + ACP in the cytosol. glycerol-3-phosphate acyltransferase (C14:1) (EC 2.3.1.15), encoded by WP_066916457.1.
- Glycerophosphoglycerol + H2O → Glycerol + H+ + Glycerol-3-phosphate in the cytosol. Glycerophosphodiester phosphodiesterase (Glycerophosphoglycerol) (EC 3.1.4.46), encoded by WP_066915448.1.
- Glycerol-3-phosphate + CDP-1,2-diisopentadecanoylglycerol ⇌ Diisopentadecanoylphosphatidylglycerophosphate + CMP in the cytosol. isopentadecanoyl-CDPdiacylglycerol:sn-glycerol-3-phosphate 3-phosphatidyltransferase (EC 2.7.8.5), encoded by WP_066916105.1.
- CDP-1,2-dianteisopentadecanoylglycerol + Glycerol-3-phosphate ⇌ Dianteisopentadecanoylphosphatidylglycerophosphate + CMP in the cytosol. anteisopentadecanoyl-CDPdiacylglycerol:sn-glycerol-3-phosphate 3-phosphatidyltransferase (EC 2.7.8.5), encoded by WP_066916105.1.
- CDP-1,2-dihexadecanoylglycerol + Glycerol-3-phosphate ⇌ Phosphatidylglycerophosphate dihexadecanoyl + CMP in the cytosol. Phosphatidylglycerol synthase (n-C16:0) (EC 2.7.8.5), encoded by WP_066916105.1.
- CDP-1,2-dioctadec-11-enoylglycerol + Glycerol-3-phosphate ⇌ Phosphatidylglycerophosphate dioctadec-11-enoyl + CMP in the cytosol. Phosphatidylglycerol synthase (n-C18:1) (EC 2.7.8.5), encoded by WP_066916105.1.
- Glycerol-3-phosphate + CDP-1,2-diisohexadecanoylglycerol ⇌ Diisohexadecanoylphosphatidylglycerophosphate + CMP in the cytosol. isohexadecanoyl-CDPdiacylglycerol:sn-glycerol-3-phosphate 3-phosphatidyltransferase (EC 2.7.8.5), encoded by WP_066916105.1.
- Glycerol-3-phosphate + CDP-1,2-dioctadecanoylglycerol ⇌ Phosphatidylglycerophosphate dioctadecanoyl + CMP in the cytosol. Phosphatidylglycerol synthase (n-C18:0) (EC 2.7.8.5), encoded by WP_066916105.1.
- H2O + Phosphatidylglycerophosphate dioctadecanoyl → Phosphate + H+ + Phosphatidylglycerol dioctadecanoyl in the cytosol. phosphatidylglycerol phosphate phosphatase (n-C18:0) (EC 3.1.3.27), no gene assigned.
- 2 Phosphatidylglycerol dioctadecanoyl → Glycerol + Stearoylcardiolipin (B. subtilis) in the cytosol. stearoyl-cardiolipin synthase, no gene assigned.
- Glycerophosphoserine + H2O ⇌ L-Serine + H+ + Glycerol-3-phosphate in the cytosol. Glycerophosphodiester phosphodiesterase (Glycerophosphoserine) (EC 3.1.4.46), encoded by WP_066915448.1.
- L-Serine + CDP-1,2-dioctadecanoylglycerol → CMP + 2 H+ + phosphatidylserine dioctadecanoyl in the cytosol. Phosphatidylserine syntase (n-C18:0) (EC 2.7.8.8), no gene assigned.
- phosphatidylserine dioctadecanoyl + 2 H+ → CO2 + phosphatidylethanolamine dioctadecanoyl in the cytosol. Phosphatidylserine decarboxylase (n-C18:0) (EC 4.1.1.65), no gene assigned.
- CDP-1,2-ditetradecanoylglycerol + Glycerol-3-phosphate ⇌ Phosphatidylglycerophosphate ditetradecanoyl + CMP in the cytosol. Phosphatidylglycerol synthase (n-C14:0) (EC 2.7.8.5), encoded by WP_066916105.1.
- CDP-1,2-diisoheptadecanoylglycerol + Glycerol-3-phosphate ⇌ Diisoheptadecanoylphosphatidylglycerophosphate + CMP in the cytosol. isoheptadecanoyl-CDPdiacylglycerol:sn-glycerol-3-phosphate 3-phosphatidyltransferase (EC 2.7.8.5), encoded by WP_066916105.1.
- Palmitoyl-ACP + 2 H+ + Glycerol-3-phosphate → 1-hexadecanoyl-sn-glycerol 3-phosphate + ACP in the cytosol. glycerol-3-phosphate acyltransferase (C16:0) (EC 2.3.1.15), encoded by WP_066916457.1.
- Glycerol-3-phosphate + CDP-1,2-diisotetradecanoylglycerol ⇌ Diisotetradecanoylphosphatidylglycerophosphate + CMP in the cytosol. isotetradecanoyl-CDPdiacylglycerol:sn-glycerol-3-phosphate 3-phosphatidyltransferase (EC 2.7.8.5), encoded by WP_066916105.1.
- Glycerol-3-phosphate + CDP-1,2-didodecanoylglycerol ⇌ Phosphatidylglycerophosphate didodecanoyl + CMP in the cytosol. Phosphatidylglycerol synthase (n-C12:0) (EC 2.7.8.5), encoded by WP_066916105.1.
- Glycerol-3-phosphate + CDP-1,2-dihexadec-9-enoylglycerol ⇌ Phosphatidylglycerophosphate dihexadec-9-enoyl + CMP in the cytosol. Phosphatidylglycerol synthase (n-C16:1) (EC 2.7.8.5), encoded by WP_066916105.1.
- 7-methyl-3-hydroxy-octanoyl-ACP ⇌ 7-methyl-trans-oct-2-enoyl-ACP + H2O in the cytosol. 7-methyl-3-hydroxy-octanoyl-ACP hydro-lyase (EC 4.2.1.0), encoded by WP_066916469.1.
- TTP + NAD → dTDP + NADP + H+ in the cytosol. NAD kinase (dTTP) (EC 2.7.1.23), encoded by WP_066914749.1.
- 24 UDP-N-acetylglucosamine + Palmitoyllipoteichoic acid (n=24), linked, unsubstituted ⇌ Palmitoyllipoteichoic acid (n=24), linked, N-acetyl-D-glucosamine + 24 UDP in the cytosol. palmitoyl-lipoteichoic acid synthesis (n=24), linked, N-acetylglucosamine substituted (EC 2.7.8.-), encoded by WP_066915930.1.
- gly-pro-L + H2O → L-Proline + Glycine in the cytosol. methionyl aminopeptidase, encoded by WP_066915541.1 or WP_066914848.1.
- 1,2-Diisopentadecanoyl-sn-glycerol + ATP ⇌ 1,2-diisopentadecanoyl-sn-glycerol 3-phosphate + ADP in the cytosol. isopentadecanoyl-Diacylglycerol kinase (EC 2.7.1.107), encoded by WP_066915954.1.
- CTP + 1,2-diisopentadecanoyl-sn-glycerol 3-phosphate → PPi + H+ + CDP-1,2-diisopentadecanoylglycerol in the cytosol. isopentadecanoyl-phosphatidate cytidylyltransferase (EC 2.7.7.41), encoded by WP_066914027.1.
- Anteisopentadecanoyllipoteichoic acid (n=24), linked, unsubstituted + 24 UDP-N-acetylglucosamine ⇌ Anteisopentadecanoyllipoteichoic acid (n=24), linked, N-acetyl-D-glucosamine + 24 UDP in the cytosol. anteisopentadecanoyl-lipoteichoic acid synthesis (n=24), linked, N-acetylglucosamine substituted (EC 2.7.8.-), encoded by WP_066915930.1.
- 1,2-Diacyl-sn-glycerol dioctadec-11-enoyl + ATP ⇌ 1,2-dioctadec-11-enoyl-sn-glycerol 3-phosphate + ADP in the cytosol. diacylglycerol kinase (n-C18:1) (EC 2.7.1.107), encoded by WP_066915954.1.
- CTP + 1,2-dioctadec-11-enoyl-sn-glycerol 3-phosphate → PPi + H+ + CDP-1,2-dioctadec-11-enoylglycerol in the cytosol. CDP-diacylglycerol synthetase (n-C18:1) (EC 2.7.7.41), encoded by WP_066914027.1.
- 1,2-Diacyl-sn-glycerol dihexadecanoyl + ATP → 1,2-dihexadecanoyl-sn-glycerol 3-phosphate + ADP in the cytosol. diacylglycerol kinase (n-C16:0) (EC 2.7.1.107), encoded by WP_066915954.1.
- CTP + 1,2-dihexadecanoyl-sn-glycerol 3-phosphate → PPi + H+ + CDP-1,2-dihexadecanoylglycerol in the cytosol. CDP-diacylglycerol synthetase (n-C16:0) (EC 2.7.7.41), encoded by WP_066914027.1.
- Undecaprenyl-diphospho-N-acetylmuramoyl-(N-acetylglucosamine)-L-alanyl-D-glutamyl-L-lysyl-D-alanyl-D-alanine + ATP + NH3 → Undecaprenyl-diphospho-N-acetylmuramoyl-(N-acetylglucosamine)-L-alanyl-D-glutaminyl-L-lysyl-D-alanyl-D-alanine + ADP + Phosphate + H+ in the cytosol. Undecaprenyl-diphospho-N-acetylmuramoyl-(N-acetylglucosamine)- (EC 6.3.1.2), encoded by WP_066916624.1.
- H+ + dATP + GMP ⇌ GDP + dADP in the cytosol. guanylate kinase (GMP:dATP), encoded by WP_066915721.1.
- 6-methyl-3-hydroxy-octanoyl-ACP ⇌ 6-methyl-trans-oct-2-enoyl-ACP + H2O in the cytosol. 6-methyl-3-hydroxy-octanoyl-ACP hydro-lyase (EC 4.2.1.0), encoded by WP_066916469.1.
- → RNA transcription in the cytosol. RNA transcription, encoded by WP_066916760.1 and WP_066916493.1 and WP_066913849.1 and WP_066914246.1 and WP_066913843.1 and WP_066916740.1 and WP_066916760.1 and WP_066915648.1 and WP_066913841.1.
- two linked disacharide pentapeptide and tetrapeptide murein units (uncrosslinked, middle of chain) + H2O ⇌ D-Alanine + two linked disacharide tetrapeptide murein units (uncrosslinked, middle of chain) in the cytosol. murein D,D-carboxypeptidase (murein5p4p) (periplasm) (EC 3.4.16.4), encoded by WP_066914035.1 or WP_066915919.1 or WP_066915416.1.
- two disacharide linked murein units, pentapeptide crosslinked tetrapeptide (A2pm->D-ala) (middle of chain) + H2O ⇌ D-Alanine + two disacharide linked murein units, tetrapeptide corsslinked tetrapeptide (A2pm->D-ala) (middle of chain) in the cytosol. murein D,D-carboxypeptidase (murein5px4p) (periplasm) (EC 3.4.16.4), encoded by WP_066914035.1 or WP_066915919.1 or WP_066915416.1.
- 45 ATP + 45 D-Alanine + Prenol-45n teichoic acid → Prenol-45n teichoic acid-alanine substituted + 45 PPi + 45 AMP + 90 H+ in the cytosol. D-alanine-poly(phosphoribitol) ligase (EC 6.1.1.13), no gene assigned.
- 24 ATP + 24 D-Alanine + Stearoyllipoteichoic acid (n=24), linked, unsubstituted → 24 PPi + 24 AMP + 48 H+ + Stearoyllipoteichoic acid (n=24), linked, D-alanine substituted in the cytosol. stearoyl-lipoteichoic acid synthesis (n=24), unlinked, D-alanine substituted, no gene assigned.
- two disacharide linked murein units, tetrapeptide corsslinked tetrapeptide (A2pm->D-ala) (middle of chain) + H2O ⇌ two linked disacharide tetrapeptide murein units (uncrosslinked, middle of chain) in the cytosol. murein D,D-endopeptidase (murein4px4p) (periplasm), encoded by WP_066914035.1 or WP_066915919.1 or WP_066915416.1.
- (R)-3-hydroxy-cis-vacc-11-enoyl-[acyl-carrier protein] ⇌ trans-3-cis-11-vacceoyl-[acyl-carrier protein] + H2O in the cytosol. 3-hydroxyacyl-[acyl-carrier-protein] dehydratase (n-C18:1) (EC 4.2.1.61), encoded by WP_066916469.1.
- Ala-Leu + H2O → L-Alanine + L-Leucine in the cytosol. aminopeptidase (EC 3.4.13.18), encoded by WP_066915541.1 or WP_066914848.1.
- Myristoyllipoteichoic acid (n=24), linked, unsubstituted + 24 UDP-glucose ⇌ Myristoyllipoteichoic acid (n=24), linked, glucose substituted + 24 UDP in the cytosol. myristoyl-lipoteichoic acid synthesis (n=24), linked, glucose substituted (EC 2.4.1.52), encoded by WP_066915102.1.
- → Protein biosynthesis in the cytosol. Protein biosynthesis, encoded by WP_066914120.1 or WP_082753069.1 or WP_066915990.1 or (WP_066916071.1 and WP_066913813.1 and WP_066915867.1 and WP_066916323.1 and WP_000068665.1 and WP_066916275.1 and WP_066914118.1 and WP_066916693.1 and WP_066914361.1 and WP_066916724.1 and WP_066916719.1 and WP_066916860.1 and WP_066916713.1 and WP_066914993.1 and WP_066916735.1 and WP_066916783.1 and WP_066916069.1 and WP_066916701.1 and WP_066916073.1 and WP_066914995.1 and WP_066916685.1 and WP_066913827.1 and WP_066916780.1 and WP_066916687.1 and WP_066914805.1 and WP_066916746.1 and WP_066916063.1 and WP_066916707.1 and WP_066913829.1 and WP_003082097.1 and WP_066916113.1 and WP_066916691.1 and WP_066913825.1 and WP_066916711.1 and WP_066915460.1 and WP_066916727.1 and WP_066914772.1 and WP_066916689.1 and WP_066916397.1 and (WP_082753081.1 or WP_082753068.1 or WP_066915948.1) and WP_066915180.1 and WP_066916699.1 and WP_066915715.1 and WP_066914199.1 and WP_066916705.1 and WP_066914281.1 and WP_066915988.1 and WP_066916717.1 and WP_066916321.1 and WP_066914059.1 and WP_066916715.1 and WP_066915871.1 and WP_082753091.1 and WP_066916840.1 and WP_066915228.1 and WP_066916267.1 and WP_066916722.1 and WP_066916742.1 and WP_066916083.1 and WP_066915409.1 and WP_066915450.1 and WP_066916842.1 and WP_066915232.1 and WP_066916738.1 and WP_066916697.1 and WP_066915679.1 and WP_066916703.1 and WP_066914357.1 and WP_066916709.1).
- GDP-L-rhamnose + NADP ⇌ GDP-4-oxo-L-rhamnose + NADPH + H+ in the cytosol. dTDP-6-deoxy-L-mannose:NADP+ 4-oxidoreductase (EC 1.1.1.133), encoded by WP_066913770.1.
- N-Acetyl-D-glucosamine(anhydrous)N-Acetylmuramyl-tripeptide + H2O ⇌ L-alanine-D-glutamate-meso-2,6-diaminoheptanedioate + N-Acetyl-D-glucosamine(anhydrous)N-Acetylmuramic acid in the cytosol. N-Acetyl-D-glucosamine(anhydrous)N-Acetylmuramyl-tripeptide amidase, encoded by WP_197456673.1 or WP_197456646.1 or WP_197456674.1 or WP_066915420.1.
- 1,6-anhydrous-N-Acetylmuramyl-tripeptide + H2O ⇌ 1,6-anhydrous-N-Acetylmuramate + L-alanine-D-glutamate-meso-2,6-diaminoheptanedioate in the cytosol. anhydrous-N-Acetylmuramyl-tripeptide amidase, encoded by WP_197456673.1 or WP_197456646.1 or WP_197456674.1 or WP_066915420.1.
- 1,6-anhydrous-N-Acetylmuramyl-tetrapeptide + H2O ⇌ L-alanine-D-glutamate-meso-2,6-diaminoheptanedioate-D-alanine + 1,6-anhydrous-N-Acetylmuramate in the cytosol. anhydrous-N-Acetylmuramyl-tetrapeptide amidase, encoded by WP_197456673.1 or WP_197456646.1 or WP_197456674.1 or WP_066915420.1.
- N-Acetyl-D-glucosamine(anhydrous)N-Acetylmuramyl-tetrapeptide + H2O ⇌ L-alanine-D-glutamate-meso-2,6-diaminoheptanedioate-D-alanine + N-Acetyl-D-glucosamine(anhydrous)N-Acetylmuramic acid in the cytosol. N-Acetyl-D-glucosamine(anhydrous)N-Acetylmuramyl-tetrapeptide amidase, encoded by WP_197456673.1 or WP_197456646.1 or WP_197456674.1 or WP_066915420.1.
- 1,2-Diisohexadecanoyl-sn-glycerol + ATP → ADP + 1,2-diisohexadecanoyl-sn-glycerol 3-phosphate in the cytosol. isohexadecanoyl-Diacylglycerol kinase (EC 2.7.1.107), encoded by WP_066915954.1.
- 1,2-diisohexadecanoyl-sn-glycerol 3-phosphate + CTP → CDP-1,2-diisohexadecanoylglycerol + PPi + H+ in the cytosol. isohexadecanoyl-phosphatidate cytidylyltransferase (EC 2.7.7.41), encoded by WP_066914027.1.
- 1,2-Diacyl-sn-glycerol dioctadecanoyl + ATP → ADP + 1,2-dioctadecanoyl-sn-glycerol 3-phosphate in the cytosol. diacylglycerol kinase (n-C18:0) (EC 2.7.1.107), encoded by WP_066915954.1.
- 1,2-dioctadecanoyl-sn-glycerol 3-phosphate + CTP → CDP-1,2-dioctadecanoylglycerol + PPi + H+ in the cytosol. CDP-diacylglycerol synthetase (n-C18:0) (EC 2.7.7.41), encoded by WP_066914027.1.
- NADH + H2O2 + H+ → 2 H2O + NAD in the cytosol. NADH:hydrogen-peroxide oxidoreductase (EC 1.11.1.1), encoded by WP_066916192.1.
- H2O + 1,3-Bisphospho-D-glycerate → Phosphate + H+ + 3-Phosphoglycerate in the cytosol. 3-Phospho-D-glyceroyl phosphate phosphohydrolase (EC 3.6.1.7), encoded by WP_066915780.1.
- D-Fructose + ATP → ADP + H+ + D-fructose-6-phosphate in the cytosol. ATP:D-fructose 6-phosphotransferase (EC 2.7.1.1, 2.7.1.4), encoded by WP_066915798.1.
- D-mannose-6-phosphate ⇌ D-fructose-6-phosphate in the cytosol. D-mannose-6-phosphate aldose-ketose-isomerase (EC 5.3.1.8), encoded by WP_066914916.1.
- D-glucose-6-phosphate ⇌ D-fructose-6-phosphate in the cytosol. D-glucose-6-phosphate aldose-ketose-isomerase (EC 5.3.1.9), encoded by WP_066916675.1.
- H2O + Arbutin-6P ⇌ D-glucose-6-phosphate + Quinol in the cytosol. Arbutin 6-phosphate glucohydrolase (EC 3.2.1.86), encoded by WP_066915401.1 or WP_066915436.1 or WP_066914827.1 or WP_066914105.1.
- 13-methyl-3-hydroxy-tetra-decanoyl-ACP ⇌ 13-methyl-trans-tetra-dec-2-enoyl-ACP + H2O in the cytosol. 13-methyl-3-hydroxy-tetra-decanoyl-ACP hydro-lyase (EC 4.2.1.0), encoded by WP_066916469.1.
- H2O + Salicin-6P → D-glucose-6-phosphate + Saligenin in the cytosol. 6-phospho-beta-glucosidase, encoded by WP_066915401.1 or WP_066915436.1 or WP_066914827.1 or WP_066914105.1.
- 1,2-Diisoheptadecanoyl-sn-glycerol + ATP ⇌ 1,2-diisoheptadecanoyl-sn-glycerol 3-phosphate + ADP in the cytosol. isoheptadecanoyl-Diacylglycerol kinase (EC 2.7.1.107), encoded by WP_066915954.1.
- CTP + 1,2-diisoheptadecanoyl-sn-glycerol 3-phosphate → PPi + H+ + CDP-1,2-diisoheptadecanoylglycerol in the cytosol. isoheptadecanoyl-phosphatidate cytidylyltransferase (EC 2.7.7.41), encoded by WP_066914027.1.
- R-3-Hydroxyoctadecanoyl-acyl-carrierprotein- ⇌ trans-octadec-2-enoyl-[acyl-carrier protein] + H2O in the cytosol. 3-hydroxyacyl-[acyl-carrier-protein] dehydratase (n-C18:0) (EC 4.2.1.61), encoded by WP_066916469.1.
- hexadecanoyl-acp + Malonyl-acyl-carrierprotein- → CO2 + ACP + 3-Oxooctodecanoyl-ACP in the cytosol. 3-Oxooctodecanoyl-ACP:malonyl-[acyl-carrier-protein] C-acyltransferase (decarboxylating) (EC 2.3.1.0), encoded by WP_066916465.1.
- 3-Oxooctodecanoyl-ACP + NADPH + H+ ⇌ 3-Hydroxyoctodecanoyl-ACP + NADP in the cytosol. 3-Hydroxyoctodecanoyl-ACP:NADP+ oxidoreductase (EC 1.1.1.0), encoded by WP_066916463.1.
- 3-Hydroxyoctodecanoyl-ACP ⇌ trans-Octodec-2-enoyl-ACP + H2O in the cytosol. trans-Octodec-2-enoyl-ACP hydro-lyase (EC 4.2.1.0), encoded by WP_066916469.1.
- Isopentadecanoyllipoteichoic acid (n=24), linked, unsubstituted + 24 UDP-N-acetylglucosamine ⇌ Isopentadecanoyllipoteichoic acid (n=24), linked, N-acetyl-D-glucosamine + 24 UDP in the cytosol. isopentadecanoyl-lipoteichoic acid synthesis (n=24), linked, N-acetylglucosamine substituted (EC 2.7.8.-), encoded by WP_066915930.1.
- 1,2-Dianteisopentadecanoyl-sn-glycerol + ATP ⇌ ADP + 1,2-dianteisopentadecanoyl-sn-glycerol 3-phosphate in the cytosol. anteisopentadecanoyl-Diacylglycerol kinase (EC 2.7.1.107), encoded by WP_066915954.1.
- 1,2-dianteisopentadecanoyl-sn-glycerol 3-phosphate + CTP → PPi + H+ + CDP-1,2-dianteisopentadecanoylglycerol in the cytosol. anteisopentadecanoyl-phosphatidate cytidylyltransferase (EC 2.7.7.41), encoded by WP_066914027.1.
- 9-methyl-3-hydroxy-decanoyl-ACP ⇌ 9-methyl-trans-dec-2-enoyl-ACP + H2O in the cytosol. 9-methyl-3-hydroxy-decanoyl-ACP hydro-lyase (EC 4.2.1.0), encoded by WP_066916469.1.
- Isotetradecanoyllipoteichoic acid (n=24), linked, unsubstituted + 24 UDP-glucose ⇌ Isotetradecanoyllipoteichoic acid (n=24), linked, glucose substituted + 24 UDP in the cytosol. isotetradecanoyl-lipoteichoic acid synthesis (n=24), linked, glucose substituted (EC 2.4.1.52), encoded by WP_066915102.1.
- Isohexadecanoyllipoteichoic acid (n=24), linked, unsubstituted + 24 UDP-glucose ⇌ Isohexadecanoyllipoteichoic acid (n=24), linked, glucose substituted + 24 UDP in the cytosol. isohexadecanoyl-lipoteichoic acid synthesis (n=24), linked, glucose substituted (EC 2.4.1.52), encoded by WP_066915102.1.
- NAD + Dihydrolipoamide ⇌ NADH + H+ + Lipoamide in the cytosol. Dihydrolipoamide:NAD+ oxidoreductase (EC 1.8.1.4), encoded by WP_066914942.1 or WP_066916335.1.
- 24 UDP-N-acetylglucosamine + Isohexadecanoyllipoteichoic acid (n=24), linked, unsubstituted ⇌ Isohexadecanoyllipoteichoic acid (n=24), linked, N-acetyl-D-glucosamine + 24 UDP in the cytosol. isohexadecanoyl-lipoteichoic acid synthesis (n=24), linked, N-acetylglucosamine substituted (EC 2.7.8.-), encoded by WP_066915930.1.
- three disacharide linked murein units (tetrapeptide crosslinked tetrapeptide (A2pm->D-ala) & tetrapeptide corsslinked tetrapeptide (A2pm->D-ala)) (middle of chain) + H2O ⇌ three disacharide linked murein units (tetrapeptide crosslinked tetrapeptide (A2pm->D-ala), one uncrosslinked tetrapaptide) (middle of chain) in the cytosol. murein D,D-endopeptidase (murein4px4px4p) (periplasm), encoded by WP_066914035.1 or WP_066915919.1 or WP_066915416.1.
- 1,2-Diacyl-sn-glycerol didodecanoyl + ATP → ADP + 1,2-didodecanoyl-sn-glycerol 3-phosphate in the cytosol. diacylglycerol kinase (n-C12:0) (EC 2.7.1.107), encoded by WP_066915954.1.
- 1,2-didodecanoyl-sn-glycerol 3-phosphate + CTP → CDP-1,2-didodecanoylglycerol + PPi + H+ in the cytosol. CDP-diacylglycerol synthetase (n-C12:0) (EC 2.7.7.41), encoded by WP_066914027.1.
- cellobiose 6-phoshate + H2O → D-Glucose + D-glucose-6-phosphate in the cytosol. 6-phospho-beta-D-glucosyl-(1->4)-D-glucose 6-phosphoglucohydrolase (EC 3.2.1.86), encoded by WP_066915401.1 or WP_066915436.1 or WP_066914827.1 or WP_066914105.1.
- Maltose + Maltohexaose ⇌ D-Glucose + Maltoheptaose in the cytosol. Amylomaltase (maltohexaose) (EC 2.4.1.25), encoded by WP_066916307.1.
- Maltoheptaose + Phosphate ⇌ Glucose-1-phosphate + Maltohexaose in the cytosol. Maltodextrin phosphorylase (maltoheptaose), encoded by WP_066916309.1.
- Maltopentaose + Phosphate ⇌ Glucose-1-phosphate + Maltotetraose in the cytosol. Maltodextrin phosphorylase (maltopentaose), encoded by WP_066915638.1 or WP_066916309.1.
- Phosphate + Glycogen ⇌ Glucose-1-phosphate + glycogen(n-1) in the cytosol. 1,4-alpha-glucan-branching enzyme, encoded by WP_066915638.1 or WP_066916309.1.
- Phosphate + Maltohexaose ⇌ Glucose-1-phosphate + Maltopentaose in the cytosol. Maltodextrin phosphorylase (maltohexaose), encoded by WP_066915638.1 or WP_066916309.1.
- glycogen(n-1) + ADPglucose ⇌ Glycogen + ADP in the cytosol. glycogen synthase (ADPGlc) (EC 2.4.1.21), encoded by WP_066915634.1.
- ATP + NH3 + Undecaprenyl-diphospho-N-acetylmuramoyl--N-acetylglucosamine-L-ala-D-glu-meso-2-6-diaminopimeloyl-D-ala-D-ala → Undecaprenyl-diphospho-N-acetylmuramoyl-(N-acetylglucosamine)-L-alanyl-D-glutaminyl-meso-2,6-diaminopimeloyl-D-alanyl-D-alanine + ADP + Phosphate + H+ in the cytosol. Undecaprenyl-diphospho-N-acetylmuramoyl-(N-acetylglucosamine)- (EC 6.3.1.2), encoded by WP_066916624.1.
- Triphosphate + AMP ⇌ ADP + PPi in the cytosol. adenylate kinase (Inorganic triphosphate), encoded by WP_066916731.1.
- (R)-3-hydroxy-cis-myristol-7-eoyl-[acyl-carrier protein] ⇌ trans-3-cis-7-myristoleoyl-[acyl-carrier protein] + H2O in the cytosol. 3-hydroxyacyl-[acyl-carrier-protein] dehydratase (n-C14:1) (EC 4.2.1.61), encoded by WP_066916469.1.
- 24 UDP-N-acetylglucosamine + Myristoyllipoteichoic acid (n=24), linked, unsubstituted ⇌ Myristoyllipoteichoic acid (n=24), linked, N-acetyl-D-glucosamine + 24 UDP in the cytosol. myristoyl-lipoteichoic acid synthesis (n=24), linked, N-acetylglucosamine substituted (EC 2.7.8.-), encoded by WP_066915930.1.
- 1,2-Diisotetradecanoyl-sn-glycerol + ATP ⇌ ADP + 1,2-diisotetradecanoyl-sn-glycerol 3-phosphate in the cytosol. isotetradecanoyl-Diacylglycerol kinase (EC 2.7.1.107), encoded by WP_066915954.1.
- 1,2-diisotetradecanoyl-sn-glycerol 3-phosphate + CTP → CDP-1,2-diisotetradecanoylglycerol + PPi + H+ in the cytosol. isotetradecanoyl-phosphatidate cytidylyltransferase (EC 2.7.7.41), encoded by WP_066914027.1.
- 24 UDP-N-acetylglucosamine + Isotetradecanoyllipoteichoic acid (n=24), linked, unsubstituted ⇌ Isotetradecanoyllipoteichoic acid (n=24), linked, N-acetyl-D-glucosamine + 24 UDP in the cytosol. isotetradecanoyl-lipoteichoic acid synthesis (n=24), linked, N-acetylglucosamine substituted (EC 2.7.8.-), encoded by WP_066915930.1.
- 1,2-Diacyl-sn-glycerol ditetradecanoyl + ATP → ADP + 1,2-ditetradecanoyl-sn-glycerol 3-phosphate in the cytosol. diacylglycerol kinase (n-C14:0) (EC 2.7.1.107), encoded by WP_066915954.1.
- 1,2-ditetradecanoyl-sn-glycerol 3-phosphate + CTP → PPi + H+ + CDP-1,2-ditetradecanoylglycerol in the cytosol. CDP-diacylglycerol synthetase (n-C14:0) (EC 2.7.7.41), encoded by WP_066914027.1.
- 2-Oxobutyrate + 2-Hydroxyethyl-ThPP ⇌ TPP + 2-Aceto-2-hydroxybutanoate in the cytosol. (S)-2-Aceto-2-hydroxybutanoate pyruvate-lyase (carboxylating) (EC 2.2.1.6), encoded by WP_066916631.1 and WP_066916629.1.
- 1,2-Diacyl-sn-glycerol dihexadec-9-enoyl + ATP → ADP + 1,2-dihexadec-9-enoyl-sn-glycerol 3-phosphate in the cytosol. diacylglycerol kinase (n-C16:1) (EC 2.7.1.107), encoded by WP_066915954.1.
- 1,2-dihexadec-9-enoyl-sn-glycerol 3-phosphate + CTP → CDP-1,2-dihexadec-9-enoylglycerol + PPi + H+ in the cytosol. CDP-diacylglycerol synthetase (n-C16:1) (EC 2.7.7.41), encoded by WP_066914027.1.
- 5-Hydroxyisourate + H2O → CO2 + H+ + (R)-Allantoin in the cytosol. rxn04132, no gene assigned.
- H2O + 5-Hydroxyisourate → Allantoin + CO2 + H+ in the cytosol. rxn04133, no gene assigned.
- Glyoxalate + NH3 → Iminoglycine + H2O in the cytosol. RXN-13329, no gene assigned.
- Enterobactin + fe3 → Fe-enterochlin in the extracellular space. enterobactin Fe(III) binding (spontaneous), no gene assigned.
- all-trans-Heptaprenyl diphosphate + Isopentenyldiphosphate → Farnesylfarnesylgeraniol + PPi + H+ in the cytosol. rxn12008 (EC 2.5.1.-), no gene assigned.
- Succinylbenzoyl-CoA → CoA + 1-4-Dihydroxy-2-naphthoate in the cytosol. O-Succinylbenzoyl-CoA 1,4-dihydroxy-2-naphthoate-lyase (EC 4.1.3.36), no gene assigned.
- 30 UDP-N-acetyl-D-galactosamine + H2O + 30 UDP-glucose → 30 UDP + 30 H+ + 30 UMP + tcam in the cytosol. TECA4S, no gene assigned.
- UDP-glucose + 1,2-Diacyl-sn-glycerol dioctadecanoyl → Monoglucosyl-1,2 distearoylglycerol + UDP in the cytosol. stearoyl-UDP-glucosyltransferase (monoglucosyl), no gene assigned.
- UDP-glucose + Monoglucosyl-1,2 distearoylglycerol → UDP + Diglucosyl-1,2 distearoylglycerol in the cytosol. stearoyl-UDP-glucosyltransferase (diglucosyl), no gene assigned.
- 24 CDPglycerol + Diglucosyl-1,2 distearoylglycerol → 24 CMP + 24 H+ + Stearoyllipoteichoic acid (n=24), linked, unsubstituted in the cytosol. stearoyl-lipoteichoic acid synthesis (n=24), linked, unsubstituted (EC 2.7.8.12), no gene assigned.
- Stearoyllipoteichoic acid (n=24), linked, unsubstituted + 24 UDP-N-acetylglucosamine ⇌ Stearoyllipoteichoic acid (n=24), linked, N-acetyl-D-glucosamine + 24 UDP in the cytosol. stearoyl-lipoteichoic acid synthesis (n=24), linked, N-acetylglucosamine substituted (EC 2.7.8.-), encoded by WP_066915930.1.
- 24 UDP-glucose + Stearoyllipoteichoic acid (n=24), linked, unsubstituted ⇌ Stearoyllipoteichoic acid (n=24), linked, glucose substituted + 24 UDP in the cytosol. stearoyl-lipoteichoic acid synthesis (n=24), linked, glucose substituted (EC 2.4.1.52), encoded by WP_066915102.1.
- Fumarate + 2-Demethylmenaquinol 8 → Succinate + 2-Demethylmenaquinone 8 in the cytosol. fumarate reductase (EC 1.3.99.1), no gene assigned.
- S-Adenosyl-L-methionine + 2-Demethylmenaquinone 8 → S-Adenosyl-homocysteine + H+ + Menaquinone 8 in the cytosol. S-adenosylmethione:2-demethylmenaquinone methyltransferase, no gene assigned.
- 2 H2O + NH3 + 3 Menaquinone 8 → Nitrite + 3 Menaquinol 8 + 2 H+ in the cytosol. nitrite Reductase (Menaquinole-8, periplasm), no gene assigned.
- H2O + Adenosine 3-5-bisphosphate → Phosphate + AMP in the cytosol. Adenosine 3',5'-bisphosphate 3'-phosphohydrolase (EC 3.1.3.7), no gene assigned.
- 45 CDPglycerol + N-Acetyl-beta-D-mannosaminyl-1,4-N-acetyl-D- glucosaminyldiphosphoundecaprenol → 45 CMP + 45 H+ + Prenol-45n teichoic acid in the cytosol. CDP-glycerol:poly(glycerophosphate) glycerophosphotransferase (EC 2.7.8.12), no gene assigned.
- Prenol-45n teichoic acid + 45 UDP-glucose → 45 UDP + Prenol-45n teichoic acid-glucose substituted in the cytosol. Poly(glycerol-phosphate) alpha-glucosyltransferase (EC 2.4.1.52), no gene assigned.
- NADPH + H+ + 3-oxododecanoyl-acp → NADP + 3-hydroxydodecanoyl-acp in the cytosol. 3-oxoacyl-[acyl-carrier-protein] reductase, no gene assigned.
- 3-hydroxydodecanoyl-acp → H2O + (2E)-Dodecenoyl-[acp] in the cytosol. 3-hydroxyacyl-[acyl-carrier-protein] dehydrase, no gene assigned.
- H2O + (2R)-2-azaniumyl-4-{[(2R)-2-azaniumyl-2-carboxylatoethyl]sulfanyl}butanoate → L-Cysteine + L-Homoserine in the cytosol. CYSTATHIONASE-RXN, no gene assigned.
- Phosphate + Deoxyuridine → Uracil + Ribose 1-phosphate in the cytosol. uridine phosphorylase, no gene assigned.
- H2CO3 + Holo-[carboxylase] + ATP → Carboxybiotin-carboxyl-carrier protein + ADP + Phosphate + H+ in the cytosol. biotin-carboxyl-carrier-protein:carbon-dioxide ligase (ADP-forming) (EC 6.3.4.14), encoded by WP_066916467.1 and WP_066915512.1 and WP_066916471.1.
- Acetyl-CoA + Carboxybiotin-carboxyl-carrier protein → Malonyl-CoA + Holo-[carboxylase] in the cytosol. Acetyl-CoA:carbon-dioxide ligase (ADP-forming) (EC 6.4.1.2), encoded by WP_066916475.1 and WP_066916473.1.

Genes: WP_066915102.1, WP_066915070.1, WP_066914223.1, WP_066916123.1, WP_066915869.1, WP_066914407.1, WP_066916892.1, WP_066915310.1, WP_066913735.1, WP_066915017.1, WP_066915717.1, WP_066916146.1, WP_066914888.1, WP_066915312.1, WP_066916125.1, WP_066915098.1, WP_066913903.1, WP_066915126.1, WP_066914244.1, WP_066916263.1, WP_066916515.1, WP_066915541.1, WP_066914848.1, WP_066916184.1, WP_066916105.1, WP_066914027.1, WP_066916469.1, WP_066914035.1, WP_066915919.1, WP_066915416.1, WP_066914087.1, WP_066915339.1, WP_066915954.1, WP_066914067.1, WP_066915638.1, WP_066916309.1, WP_066915853.1, WP_066916457.1, WP_066915448.1, WP_066916467.1, WP_066915512.1, WP_066916471.1, WP_066914749.1, WP_066915930.1, WP_066916463.1, WP_066916624.1, WP_066916475.1, WP_066916473.1, WP_066915721.1, WP_066916760.1, WP_066916493.1, WP_066913849.1, WP_066914246.1, WP_066913843.1, WP_066916740.1, WP_066915648.1, WP_066913841.1, WP_066915634.1, WP_066914120.1, WP_082753069.1, WP_066915990.1, WP_066916071.1, WP_066913813.1, WP_066915867.1, WP_066916323.1, WP_000068665.1, WP_066916275.1, WP_066914118.1, WP_066916693.1, WP_066914361.1, WP_066916724.1, WP_066916719.1, WP_066916860.1, WP_066916713.1, WP_066914993.1, WP_066916735.1, WP_066916783.1, WP_066916069.1, WP_066916701.1, WP_066916073.1, WP_066914995.1, WP_066916685.1, WP_066913827.1, WP_066916780.1, WP_066916687.1, WP_066914805.1, WP_066916746.1, WP_066916063.1, WP_066916707.1, WP_066913829.1, WP_003082097.1, WP_066916113.1, WP_066916691.1, WP_066913825.1, WP_066916711.1, WP_066915460.1, WP_066916727.1, WP_066914772.1, WP_066916689.1, WP_066916397.1, WP_082753081.1, WP_082753068.1, WP_066915948.1, WP_066915180.1, WP_066916699.1, WP_066915715.1, WP_066914199.1, WP_066916705.1, WP_066914281.1, WP_066915988.1, WP_066916717.1, WP_066916321.1, WP_066914059.1, WP_066916715.1, WP_066915871.1, WP_082753091.1, WP_066916840.1, WP_066915228.1, WP_066916267.1, WP_066916722.1, WP_066916742.1, WP_066916083.1, WP_066915409.1, WP_066915450.1, WP_066916842.1, WP_066915232.1, WP_066916738.1, WP_066916697.1, WP_066915679.1, WP_066916703.1, WP_066914357.1, WP_066916709.1, WP_066913770.1, WP_197456673.1, WP_197456646.1, WP_197456674.1, WP_066915420.1, WP_066916192.1, WP_066915780.1, WP_066915798.1, WP_066915401.1, WP_066915436.1, WP_066914827.1, WP_066914105.1, WP_066916465.1, WP_156471437.1, WP_066914916.1, WP_066915173.1, WP_066916675.1, WP_066915792.1, WP_066914942.1, WP_066916335.1, WP_066916748.1, WP_066916836.1, WP_066916389.1, WP_066916731.1, WP_066916631.1, WP_066916629.1, WP_066916307.1